Pathway: Fatty acid metabolism - Arvicola amphibius (Eurasian water vole) (part 1 of 2)
KEGG pathway aamp01212
Organism: Arvicola amphibius (Eurasian water vole) (Eukaryotes > Animals > Mammals > Rodents)
Genes are placed on KEGG's reference pathway by orthology. The organism may not use every step.
Class: Pathway map

Fatty acid biosynthesis, elongation (module M00083, complete in this genome):
1) Acetyl-[acyl-carrier protein] + Malonyl-[acyl-carrier protein] => Acetoacetyl-[acp]. Acetyl-[acyl-carrier protein] + Malonyl-[acyl-carrier protein] <=> Acetoacetyl-[acp] + CO2 + Acyl-carrier protein (R04355, EC 2.3.1.179, 2.3.1.85). Catalysed by fatty acid synthase, animal type: Fasn (119811347); 3-oxoacyl-[acyl-carrier-protein] synthase II: Oxsm (119799566).
2) Acetoacetyl-[acp] => (3R)-3-Hydroxybutanoyl-[acyl-carrier protein]. (3R)-3-Hydroxybutanoyl-[acyl-carrier protein] + NADP+ <=> Acetoacetyl-[acp] + NADPH + H+ (R04533, EC 2.3.1.85, 1.1.1.-). Catalysed by fatty acid synthase, animal type: Fasn; carbonyl reductase 4 / 3-oxoacyl-[acyl-carrier protein] reductase beta subunit: Cbr4 (119812401).
3) (3R)-3-Hydroxybutanoyl-[acyl-carrier protein] => But-2-enoyl-[acyl-carrier protein]. (3R)-3-Hydroxybutanoyl-[acyl-carrier protein] <=> But-2-enoyl-[acyl-carrier protein] + H2O (R04428, EC 2.3.1.85, 4.2.1.-). Catalysed by fatty acid synthase, animal type: Fasn; 3-hydroxyacyl-thioester dehydratase, animal type: Htd2 (119828037).
4) But-2-enoyl-[acyl-carrier protein] => Butyryl-[acp]. Butyryl-[acp] + NADP+ <=> But-2-enoyl-[acyl-carrier protein] + NADPH + H+ (R04430, EC 2.3.1.85, 1.3.1.-). Catalysed by fatty acid synthase, animal type: Fasn; mitochondrial enoyl-[acyl-carrier protein] reductase / trans-2-enoyl-CoA reductase: Mecr (119817839).
5) Butyryl-[acp] + Malonyl-[acyl-carrier protein] => 3-Oxohexanoyl-[acp]. Butyryl-[acp] + Malonyl-[acyl-carrier protein] <=> 3-Oxohexanoyl-[acp] + CO2 + Acyl-carrier protein (R04952, EC 2.3.1.179, 2.3.1.85). Catalysed by fatty acid synthase, animal type: Fasn; 3-oxoacyl-[acyl-carrier-protein] synthase II: Oxsm.
6) 3-Oxohexanoyl-[acp] => (3R)-3-Hydroxyhexanoyl-[acyl-carrier protein]. (3R)-3-Hydroxyhexanoyl-[acyl-carrier protein] + NADP+ <=> 3-Oxohexanoyl-[acp] + NADPH + H+ (R04953, EC 2.3.1.85, 1.1.1.-). Catalysed by fatty acid synthase, animal type: Fasn; carbonyl reductase 4 / 3-oxoacyl-[acyl-carrier protein] reductase beta subunit: Cbr4.
7) (3R)-3-Hydroxyhexanoyl-[acyl-carrier protein] => trans-Hex-2-enoyl-[acp]. (3R)-3-Hydroxyhexanoyl-[acyl-carrier protein] <=> trans-Hex-2-enoyl-[acp] + H2O (R04954, EC 2.3.1.85, 4.2.1.-). Catalysed by fatty acid synthase, animal type: Fasn; 3-hydroxyacyl-thioester dehydratase, animal type: Htd2.
8) trans-Hex-2-enoyl-[acp] => Hexanoyl-[acp]. Hexanoyl-[acp] + NADP+ <=> trans-Hex-2-enoyl-[acp] + NADPH + H+ (R04956, EC 2.3.1.85, 1.3.1.-). Catalysed by fatty acid synthase, animal type: Fasn; mitochondrial enoyl-[acyl-carrier protein] reductase / trans-2-enoyl-CoA reductase: Mecr.
9) Hexanoyl-[acp] + Malonyl-[acyl-carrier protein] => 3-Oxooctanoyl-[acp]. Hexanoyl-[acp] + Malonyl-[acyl-carrier protein] <=> 3-Oxooctanoyl-[acp] + CO2 + Acyl-carrier protein (R04957, EC 2.3.1.179, 2.3.1.85). Catalysed by fatty acid synthase, animal type: Fasn; 3-oxoacyl-[acyl-carrier-protein] synthase II: Oxsm.
10) 3-Oxooctanoyl-[acp] => (3R)-3-Hydroxyoctanoyl-[acyl-carrier protein]. (3R)-3-Hydroxyoctanoyl-[acyl-carrier protein] + NADP+ <=> 3-Oxooctanoyl-[acp] + NADPH + H+ (R04536, EC 2.3.1.85, 1.1.1.-). Catalysed by fatty acid synthase, animal type: Fasn; carbonyl reductase 4 / 3-oxoacyl-[acyl-carrier protein] reductase beta subunit: Cbr4.
11) (3R)-3-Hydroxyoctanoyl-[acyl-carrier protein] => trans-Oct-2-enoyl-[acp]. (3R)-3-Hydroxyoctanoyl-[acyl-carrier protein] <=> trans-Oct-2-enoyl-[acp] + H2O (R04537, EC 2.3.1.85, 4.2.1.-). Catalysed by fatty acid synthase, animal type: Fasn; 3-hydroxyacyl-thioester dehydratase, animal type: Htd2.
12) trans-Oct-2-enoyl-[acp] => Octanoyl-[acp]. Octanoyl-[acp] + NADP+ <=> trans-Oct-2-enoyl-[acp] + NADPH + H+ (R04959, EC 2.3.1.85, 1.3.1.-). Catalysed by fatty acid synthase, animal type: Fasn; mitochondrial enoyl-[acyl-carrier protein] reductase / trans-2-enoyl-CoA reductase: Mecr.
13) Octanoyl-[acp] + Malonyl-[acyl-carrier protein] => 3-Oxodecanoyl-[acp]. Octanoyl-[acp] + Malonyl-[acyl-carrier protein] <=> 3-Oxodecanoyl-[acp] + CO2 + Acyl-carrier protein (R04960, EC 2.3.1.179, 2.3.1.85). Catalysed by fatty acid synthase, animal type: Fasn; 3-oxoacyl-[acyl-carrier-protein] synthase II: Oxsm.
14) 3-Oxodecanoyl-[acp] => (3R)-3-Hydroxydecanoyl-[acyl-carrier protein]. (3R)-3-Hydroxydecanoyl-[acyl-carrier protein] + NADP+ <=> 3-Oxodecanoyl-[acp] + NADPH (R04534, EC 2.3.1.85, 1.1.1.-). Catalysed by fatty acid synthase, animal type: Fasn; carbonyl reductase 4 / 3-oxoacyl-[acyl-carrier protein] reductase beta subunit: Cbr4.
15) (3R)-3-Hydroxydecanoyl-[acyl-carrier protein] => trans-Dec-2-enoyl-[acp]. (3R)-3-Hydroxydecanoyl-[acyl-carrier protein] <=> trans-Dec-2-enoyl-[acp] + H2O (R04535, EC 2.3.1.85, 4.2.1.-). Catalysed by fatty acid synthase, animal type: Fasn; 3-hydroxyacyl-thioester dehydratase, animal type: Htd2.
16) trans-Dec-2-enoyl-[acp] => Decanoyl-[acp]. Decanoyl-[acp] + NADP+ <=> trans-Dec-2-enoyl-[acp] + NADPH + H+ (R04962, EC 2.3.1.85, 1.3.1.-). Catalysed by fatty acid synthase, animal type: Fasn; mitochondrial enoyl-[acyl-carrier protein] reductase / trans-2-enoyl-CoA reductase: Mecr.
17) Decanoyl-[acp] + Malonyl-[acyl-carrier protein] => 3-Oxododecanoyl-[acp]. Decanoyl-[acp] + Malonyl-[acyl-carrier protein] <=> 3-Oxododecanoyl-[acp] + CO2 + Acyl-carrier protein (R04963, EC 2.3.1.179, 2.3.1.85). Catalysed by fatty acid synthase, animal type: Fasn; 3-oxoacyl-[acyl-carrier-protein] synthase II: Oxsm.
18) 3-Oxododecanoyl-[acp] => (3R)-3-Hydroxydodecanoyl-[acyl-carrier protein]. (3R)-3-Hydroxydodecanoyl-[acyl-carrier protein] + NADP+ <=> 3-Oxododecanoyl-[acp] + NADPH + H+ (R04964, EC 2.3.1.85, 1.1.1.-). Catalysed by fatty acid synthase, animal type: Fasn; carbonyl reductase 4 / 3-oxoacyl-[acyl-carrier protein] reductase beta subunit: Cbr4.
19) (3R)-3-Hydroxydodecanoyl-[acyl-carrier protein] => trans-Dodec-2-enoyl-[acp]. (3R)-3-Hydroxydodecanoyl-[acyl-carrier protein] <=> trans-Dodec-2-enoyl-[acp] + H2O (R04965, EC 2.3.1.85, 4.2.1.-). Catalysed by fatty acid synthase, animal type: Fasn; 3-hydroxyacyl-thioester dehydratase, animal type: Htd2.
20) trans-Dodec-2-enoyl-[acp] => Dodecanoyl-[acyl-carrier protein]. Dodecanoyl-[acyl-carrier protein] + NADP+ <=> trans-Dodec-2-enoyl-[acp] + NADPH + H+ (R04725, EC 2.3.1.85, 1.3.1.-). Catalysed by fatty acid synthase, animal type: Fasn; mitochondrial enoyl-[acyl-carrier protein] reductase / trans-2-enoyl-CoA reductase: Mecr.
21) Dodecanoyl-[acyl-carrier protein] + Malonyl-[acyl-carrier protein] => 3-Oxotetradecanoyl-[acp]. Dodecanoyl-[acyl-carrier protein] + Malonyl-[acyl-carrier protein] <=> 3-Oxotetradecanoyl-[acp] + CO2 + Acyl-carrier protein (R04726, EC 2.3.1.179, 2.3.1.85). Catalysed by fatty acid synthase, animal type: Fasn; 3-oxoacyl-[acyl-carrier-protein] synthase II: Oxsm.
22) 3-Oxotetradecanoyl-[acp] => (3R)-3-Hydroxytetradecanoyl-[acyl-carrier protein]. (3R)-3-Hydroxytetradecanoyl-[acyl-carrier protein] + NADP+ <=> 3-Oxotetradecanoyl-[acp] + NADPH + H+ (R04566, EC 2.3.1.85, 1.1.1.-). Catalysed by fatty acid synthase, animal type: Fasn; carbonyl reductase 4 / 3-oxoacyl-[acyl-carrier protein] reductase beta subunit: Cbr4.
23) (3R)-3-Hydroxytetradecanoyl-[acyl-carrier protein] => trans-Tetradec-2-enoyl-[acp]. (3R)-3-Hydroxytetradecanoyl-[acyl-carrier protein] <=> trans-Tetradec-2-enoyl-[acp] + H2O (R04568, EC 2.3.1.85, 4.2.1.-). Catalysed by fatty acid synthase, animal type: Fasn; 3-hydroxyacyl-thioester dehydratase, animal type: Htd2.
24) trans-Tetradec-2-enoyl-[acp] => Tetradecanoyl-[acp]. Tetradecanoyl-[acp] + NADP+ <=> trans-Tetradec-2-enoyl-[acp] + NADPH + H+ (R04967, EC 2.3.1.85, 1.3.1.-). Catalysed by fatty acid synthase, animal type: Fasn; mitochondrial enoyl-[acyl-carrier protein] reductase / trans-2-enoyl-CoA reductase: Mecr.
25) Tetradecanoyl-[acp] + Malonyl-[acyl-carrier protein] => 3-Oxohexadecanoyl-[acp]. Tetradecanoyl-[acp] + Malonyl-[acyl-carrier protein] <=> 3-Oxohexadecanoyl-[acp] + CO2 + Acyl-carrier protein (R04968, EC 2.3.1.179, 2.3.1.85). Catalysed by fatty acid synthase, animal type: Fasn; 3-oxoacyl-[acyl-carrier-protein] synthase II: Oxsm.
26) 3-Oxohexadecanoyl-[acp] => (3R)-3-Hydroxypalmitoyl-[acyl-carrier protein]. (3R)-3-Hydroxypalmitoyl-[acyl-carrier protein] + NADP+ <=> 3-Oxohexadecanoyl-[acp] + NADPH + H+ (R04543, EC 2.3.1.85, 1.1.1.-). Catalysed by fatty acid synthase, animal type: Fasn; carbonyl reductase 4 / 3-oxoacyl-[acyl-carrier protein] reductase beta subunit: Cbr4.
27) (3R)-3-Hydroxypalmitoyl-[acyl-carrier protein] => trans-Hexadec-2-enoyl-[acp]. (3R)-3-Hydroxypalmitoyl-[acyl-carrier protein] <=> trans-Hexadec-2-enoyl-[acp] + H2O (R04544, EC 2.3.1.85, 4.2.1.-). Catalysed by fatty acid synthase, animal type: Fasn; 3-hydroxyacyl-thioester dehydratase, animal type: Htd2.
28) trans-Hexadec-2-enoyl-[acp] => Hexadecanoyl-[acp]. Hexadecanoyl-[acp] + NADP+ <=> trans-Hexadec-2-enoyl-[acp] + NADPH + H+ (R04970, EC 2.3.1.85, 1.3.1.-). Catalysed by fatty acid synthase, animal type: Fasn; mitochondrial enoyl-[acyl-carrier protein] reductase / trans-2-enoyl-CoA reductase: Mecr.

beta-Oxidation (module M00087, complete in this genome):
1) Palmitoyl-CoA => trans-Hexadec-2-enoyl-CoA. Palmitoyl-CoA + FAD <=> trans-Hexadec-2-enoyl-CoA + FADH2 (R01279, EC 1.3.3.6, 1.3.8.7, 1.3.8.8, 1.3.8.9). Catalysed by acyl-CoA oxidase: Acox3 (119811785), Acox1 (119812010); acyl-CoA dehydrogenase: Acadm (119800731); long-chain-acyl-CoA dehydrogenase: Acadl (119820527); very long chain acyl-CoA dehydrogenase: Acadvl (119811176).
2) trans-Hexadec-2-enoyl-CoA <=> (S)-3-Hydroxyhexadecanoyl-CoA. (S)-3-Hydroxyhexadecanoyl-CoA <=> trans-Hexadec-2-enoyl-CoA + H2O (R04738, EC 4.2.1.17). Catalysed by enoyl-CoA hydratase: Echs1 (119814228); enoyl-CoA hydratase / 3-hydroxyacyl-CoA dehydrogenase / 3,2-trans-enoyl-CoA isomerase: Ehhadh (119825175); enoyl-CoA hydratase / long-chain 3-hydroxyacyl-CoA dehydrogenase: Hadha (119806471).
3) (S)-3-Hydroxyhexadecanoyl-CoA <=> 3-Oxopalmitoyl-CoA. (S)-3-Hydroxyhexadecanoyl-CoA + NAD+ <=> 3-Oxopalmitoyl-CoA + NADH + H+ (R04737, EC 1.1.1.211, 1.1.1.35). Catalysed by 3-hydroxyacyl-CoA dehydrogenase: Hadh (119800606); enoyl-CoA hydratase / 3-hydroxyacyl-CoA dehydrogenase / 3,2-trans-enoyl-CoA isomerase: Ehhadh; enoyl-CoA hydratase / long-chain 3-hydroxyacyl-CoA dehydrogenase: Hadha.
4) 3-Oxopalmitoyl-CoA <=> Tetradecanoyl-CoA + Acetyl-CoA. Tetradecanoyl-CoA + Acetyl-CoA <=> CoA + 3-Oxopalmitoyl-CoA (R03991, EC 2.3.1.16). Catalysed by acetyl-CoA acyltransferase 2: Acaa2 (119814212); acetyl-CoA acyltransferase: Hadhb (119806472); acetyl-CoA acyltransferase 1: 119809014, 119809112.
5) Tetradecanoyl-CoA => trans-Tetradec-2-enoyl-CoA. Tetradecanoyl-CoA + FAD <=> trans-Tetradec-2-enoyl-CoA + FADH2 (R03990, EC 1.3.3.6, 1.3.8.7, 1.3.8.8, 1.3.8.9). Catalysed by acyl-CoA oxidase: Acox3, Acox1; acyl-CoA dehydrogenase: Acadm; long-chain-acyl-CoA dehydrogenase: Acadl; very long chain acyl-CoA dehydrogenase: Acadvl.
6) trans-Tetradec-2-enoyl-CoA <=> (S)-3-Hydroxytetradecanoyl-CoA. (S)-3-Hydroxytetradecanoyl-CoA <=> trans-Tetradec-2-enoyl-CoA + H2O (R04740, EC 4.2.1.17). Catalysed by enoyl-CoA hydratase: Echs1; enoyl-CoA hydratase / 3-hydroxyacyl-CoA dehydrogenase / 3,2-trans-enoyl-CoA isomerase: Ehhadh; enoyl-CoA hydratase / long-chain 3-hydroxyacyl-CoA dehydrogenase: Hadha.
7) (S)-3-Hydroxytetradecanoyl-CoA <=> 3-Oxotetradecanoyl-CoA. (S)-3-Hydroxytetradecanoyl-CoA + NAD+ <=> 3-Oxotetradecanoyl-CoA + NADH (R04739, EC 1.1.1.211, 1.1.1.35). Catalysed by 3-hydroxyacyl-CoA dehydrogenase: Hadh; enoyl-CoA hydratase / 3-hydroxyacyl-CoA dehydrogenase / 3,2-trans-enoyl-CoA isomerase: Ehhadh; enoyl-CoA hydratase / long-chain 3-hydroxyacyl-CoA dehydrogenase: Hadha.
8) 3-Oxotetradecanoyl-CoA <=> Lauroyl-CoA + Acetyl-CoA. Lauroyl-CoA + Acetyl-CoA <=> CoA + 3-Oxotetradecanoyl-CoA (R03858, EC 2.3.1.16). Catalysed by acetyl-CoA acyltransferase 2: Acaa2; acetyl-CoA acyltransferase: Hadhb; acetyl-CoA acyltransferase 1: 119809014, 119809112.
9) Lauroyl-CoA => 2-trans-Dodecenoyl-CoA. Lauroyl-CoA + FAD <=> 2-trans-Dodecenoyl-CoA + FADH2 (R03857, EC 1.3.3.6, 1.3.8.7, 1.3.8.8). Catalysed by acyl-CoA oxidase: Acox3, Acox1; acyl-CoA dehydrogenase: Acadm; long-chain-acyl-CoA dehydrogenase: Acadl.
10) 2-trans-Dodecenoyl-CoA <=> (S)-3-Hydroxydodecanoyl-CoA. (S)-3-Hydroxydodecanoyl-CoA <=> 2-trans-Dodecenoyl-CoA + H2O (R04170, EC 4.2.1.17). Catalysed by enoyl-CoA hydratase: Echs1; enoyl-CoA hydratase / 3-hydroxyacyl-CoA dehydrogenase / 3,2-trans-enoyl-CoA isomerase: Ehhadh; enoyl-CoA hydratase / long-chain 3-hydroxyacyl-CoA dehydrogenase: Hadha.
11) (S)-3-Hydroxydodecanoyl-CoA <=> 3-Oxododecanoyl-CoA. (S)-3-Hydroxydodecanoyl-CoA + NAD+ <=> 3-Oxododecanoyl-CoA + NADH + H+ (R04741, EC 1.1.1.211, 1.1.1.35). Catalysed by 3-hydroxyacyl-CoA dehydrogenase: Hadh; enoyl-CoA hydratase / 3-hydroxyacyl-CoA dehydrogenase / 3,2-trans-enoyl-CoA isomerase: Ehhadh; enoyl-CoA hydratase / long-chain 3-hydroxyacyl-CoA dehydrogenase: Hadha.
12) 3-Oxododecanoyl-CoA <=> Decanoyl-CoA + Acetyl-CoA. Decanoyl-CoA + Acetyl-CoA <=> CoA + 3-Oxododecanoyl-CoA (R04742, EC 2.3.1.16). Catalysed by acetyl-CoA acyltransferase 2: Acaa2; acetyl-CoA acyltransferase: Hadhb; acetyl-CoA acyltransferase 1: 119809014, 119809112.
13) Decanoyl-CoA => trans-Dec-2-enoyl-CoA. Decanoyl-CoA + FAD <=> trans-Dec-2-enoyl-CoA + FADH2 (R04754, EC 1.3.3.6, 1.3.8.7, 1.3.8.8). Catalysed by acyl-CoA oxidase: Acox3, Acox1; acyl-CoA dehydrogenase: Acadm; long-chain-acyl-CoA dehydrogenase: Acadl.
14) trans-Dec-2-enoyl-CoA <=> (S)-Hydroxydecanoyl-CoA. (S)-Hydroxydecanoyl-CoA <=> trans-Dec-2-enoyl-CoA + H2O (R04744, EC 4.2.1.17). Catalysed by enoyl-CoA hydratase: Echs1; enoyl-CoA hydratase / 3-hydroxyacyl-CoA dehydrogenase / 3,2-trans-enoyl-CoA isomerase: Ehhadh; enoyl-CoA hydratase / long-chain 3-hydroxyacyl-CoA dehydrogenase: Hadha.
15) (S)-Hydroxydecanoyl-CoA <=> 3-Oxodecanoyl-CoA. (S)-Hydroxydecanoyl-CoA + NAD+ <=> 3-Oxodecanoyl-CoA + NADH + H+ (R04743, EC 1.1.1.211, 1.1.1.35). Catalysed by 3-hydroxyacyl-CoA dehydrogenase: Hadh; enoyl-CoA hydratase / 3-hydroxyacyl-CoA dehydrogenase / 3,2-trans-enoyl-CoA isomerase: Ehhadh; enoyl-CoA hydratase / long-chain 3-hydroxyacyl-CoA dehydrogenase: Hadha.
16) 3-Oxodecanoyl-CoA <=> Octanoyl-CoA + Acetyl-CoA. Octanoyl-CoA + Acetyl-CoA <=> CoA + 3-Oxodecanoyl-CoA (R03778, EC 2.3.1.16). Catalysed by acetyl-CoA acyltransferase 2: Acaa2; acetyl-CoA acyltransferase: Hadhb; acetyl-CoA acyltransferase 1: 119809014, 119809112.
17) Octanoyl-CoA => trans-Oct-2-enoyl-CoA. Octanoyl-CoA + FAD <=> trans-Oct-2-enoyl-CoA + FADH2 (R03777, EC 1.3.3.6, 1.3.8.7, 1.3.8.8). Catalysed by acyl-CoA oxidase: Acox3, Acox1; acyl-CoA dehydrogenase: Acadm; long-chain-acyl-CoA dehydrogenase: Acadl.
18) trans-Oct-2-enoyl-CoA <=> (S)-3-Hydroxyoctanoyl-CoA. (S)-3-Hydroxyoctanoyl-CoA <=> trans-Oct-2-enoyl-CoA + H2O (R04746, EC 4.2.1.17). Catalysed by enoyl-CoA hydratase: Echs1; enoyl-CoA hydratase / 3-hydroxyacyl-CoA dehydrogenase / 3,2-trans-enoyl-CoA isomerase: Ehhadh; enoyl-CoA hydratase / long-chain 3-hydroxyacyl-CoA dehydrogenase: Hadha.
19) (S)-3-Hydroxyoctanoyl-CoA <=> 3-Oxooctanoyl-CoA. (S)-3-Hydroxyoctanoyl-CoA + NAD+ <=> 3-Oxooctanoyl-CoA + NADH + H+ (R04745, EC 1.1.1.211, 1.1.1.35). Catalysed by 3-hydroxyacyl-CoA dehydrogenase: Hadh; enoyl-CoA hydratase / 3-hydroxyacyl-CoA dehydrogenase / 3,2-trans-enoyl-CoA isomerase: Ehhadh; enoyl-CoA hydratase / long-chain 3-hydroxyacyl-CoA dehydrogenase: Hadha.
20) 3-Oxooctanoyl-CoA <=> Hexanoyl-CoA + Acetyl-CoA. Hexanoyl-CoA + Acetyl-CoA <=> CoA + 3-Oxooctanoyl-CoA (R04747, EC 2.3.1.16). Catalysed by acetyl-CoA acyltransferase 2: Acaa2; acetyl-CoA acyltransferase: Hadhb; acetyl-CoA acyltransferase 1: 119809014, 119809112.
21) Hexanoyl-CoA => trans-Hex-2-enoyl-CoA. Hexanoyl-CoA + FAD <=> trans-Hex-2-enoyl-CoA + FADH2 (R04751, EC 1.3.3.6, 1.3.8.1, 1.3.8.5, 1.3.8.7, 1.3.8.8). Catalysed by acyl-CoA oxidase: Acox3, Acox1; butyryl-CoA dehydrogenase: Acads (119824528); acyl-CoA dehydrogenase: Acadm; long-chain-acyl-CoA dehydrogenase: Acadl; short-chain 2-methylacyl-CoA dehydrogenase: Acadsb (119805956).
22) trans-Hex-2-enoyl-CoA <=> (S)-Hydroxyhexanoyl-CoA. (S)-Hydroxyhexanoyl-CoA <=> trans-Hex-2-enoyl-CoA + H2O (R04749, EC 4.2.1.17). Catalysed by enoyl-CoA hydratase: Echs1; enoyl-CoA hydratase / 3-hydroxyacyl-CoA dehydrogenase / 3,2-trans-enoyl-CoA isomerase: Ehhadh; enoyl-CoA hydratase / long-chain 3-hydroxyacyl-CoA dehydrogenase: Hadha.
23) (S)-Hydroxyhexanoyl-CoA <=> 3-Oxohexanoyl-CoA. (S)-Hydroxyhexanoyl-CoA + NAD+ <=> 3-Oxohexanoyl-CoA + NADH + H+ (R04748, EC 1.1.1.211, 1.1.1.35). Catalysed by 3-hydroxyacyl-CoA dehydrogenase: Hadh; enoyl-CoA hydratase / 3-hydroxyacyl-CoA dehydrogenase / 3,2-trans-enoyl-CoA isomerase: Ehhadh; enoyl-CoA hydratase / long-chain 3-hydroxyacyl-CoA dehydrogenase: Hadha.
24) 3-Oxohexanoyl-CoA <=> Butanoyl-CoA + Acetyl-CoA. Acetyl-CoA + Butanoyl-CoA <=> CoA + 3-Oxohexanoyl-CoA (R01177, EC 2.3.1.16, 2.3.1.9). Catalysed by acetyl-CoA C-acetyltransferase: Acat1 (119809038), 119820386, 121677276; acetyl-CoA acyltransferase 2: Acaa2; acetyl-CoA acyltransferase: Hadhb; acetyl-CoA acyltransferase 1: 119809014, 119809112.
